Arginine and proline metabolism in Clostridium botulinum A str ATCC 3502
Subsystem of AGORA2 Clostridium botulinum A str ATCC 3502, a genome-scale metabolic model of Clostridium botulinum A str ATCC 3502, version 2.01. It holds 24 reactions and 33 genes.

reaction | equation | compartment | EC | gene rule | PMID
1P4H2CBXLAH: 1-Pyrroline-4-hydroxy-2-carboxylate aminohydrolase (decyclizing) | 1-Pyrroline-4-hydroxy-2-carboxylate + H2O + H+ <=> 2,5-Dioxopentanoate + Ammonium | cytosol | 3.5.4.22 | g.1398.peg.2024 | -
5DOAN: 5-deoxyadenosine nuclosidase | 5-Deoxyadenosine + H2O => 5-deoxyribose + Adenine | cytosol | - | - | -
ADMDCr: Adenosylmethionine Decarboxylase | S-Adenosyl-L-methionine + H+ <=> S-Adenosylmethioninamine + CO2 | cytosol | 4.1.1.50 | g.1398.peg.2341 | -
ARGDA: Arginine deiminase | L-arginine + H2O => L-citrulline + Ammonium | cytosol | 3.5.3.6 | (g.1398.peg.418 or g.1398.peg.3154) or (g.1398.peg.418 or g.1398.peg.3154) | -
ARGDC: arginine decarboxylase | L-arginine + H+ => agmatinium(2+) + CO2 | cytosol | 4.1.1.19 | g.1398.peg.2933 | -
AGMD: Agmantine deiminase | agmatinium(2+) + H2O => N-Carbamoylputrescine + Ammonium | cytosol | 3.5.3.12 | g.1398.peg.3525 | -
CBMK: Carbamate kinase | ATP + CO2 + Ammonium => ADP + Carbamoyl phosphate + 2 H+ | cytosol | - | g.1398.peg.1086 | -
EHGLAT: L-Erythro-4-Hydroxyglutamate:2-Oxoglutarate Aminotransferase | 2-Oxoglutarate + erythro-4-hydroxy-L-glutamate(1-) => 4-hydroxy-2-oxoglutarate(2-) + L-glutamate | cytosol | 2.6.1.1 | g.1398.peg.1589 or g.1398.peg.3595 or g.1398.peg.1593 or g.1398.peg.1636 or g.1398.peg.1897 or g.1398.peg.2268 or g.1398.peg.463 or g.1398.peg.1612 or g.1398.peg.920 or g.1398.peg.423 | -
DDPGA: 2-dehydro-3-deoxy-phosphogluconate aldolase | 4-hydroxy-2-oxoglutarate(2-) <=> glyoxylate + Pyruvate | cytosol | 4.1.2.14 | (g.1398.peg.2355 and g.1398.peg.2355) or g.1398.peg.2355 | -
ORNTAC: ornithine transacetylase | N(2)-acetyl-L-ornithine + L-glutamate <=> N-acetyl-L-glutamate(2-) + Ornithine | cytosol | 2.3.1.35 | 413999.7.2863.peg | -
ORNCD: ornithine cyclodeaminase | Ornithine => Ammonium + L-proline | cytosol | 4.3.1.12 | g.1398.peg.1401 | -
P5CRyr: L-ProlineNADP+ 5-oxidoreductase | NADP+ + L-proline <=> 1-Pyrroline-5-carboxylate + 2 H+ + NADPH | cytosol | 1.5.1.2 | g.1398.peg.2436 | -
PRO1x: L-ProlineNAD+ 5-Oxidoreductase | NAD+ + L-proline => 1-Pyrroline-5-carboxylate + 2 H+ + NADH | cytosol | 1.5.1.2, 1.5.99.8 | g.1398.peg.2436 | -
PROLR: proline racemase | L-proline <=> D-proline | cytosol | 5.1.1.4 | g.1398.peg.1637 | -
5APTLPO: 5-Aminopentanoate:lipoate oxidoreductase (cyclizing) | 5-Aminopentanoate + Lipoate <=> dihydrolipoate + H+ + D-proline | cytosol | 1.4.1.12, 1.21.4.1 | (g.1398.peg.1967 or g.1398.peg.1524) or (g.1398.peg.1291 or g.1398.peg.1098 or g.1398.peg.1595 or g.1398.peg.1268 or g.1398.peg.1060) or (g.1398.peg.1060 or g.1398.peg.1595 or g.1398.peg.1268 or g.1398.peg.1291 or g.1398.peg.1098) | -
PRO_DR: D-proline reductase | H+ + NADH + D-proline => 5-Aminopentanoate + NAD+ | cytosol | 1.21.4.1 | - | -
ORNTA: ornithine transaminase | 2-Oxoglutarate + Ornithine => L-Glutamate 5-semialdehyde + L-glutamate | cytosol | 2.6.1.13 | - | -
GGGABADr: gamma-glutamyl-gamma aminobutyric acid dehydrogenase | gamma-glutamyl-gamma-butyraldehyde + H2O + NADP+ <=> gamma-glutamyl-gamma aminobutyric acid + 2 H+ + NADPH | cytosol | 1.2.1.- | g.1398.peg.2288 | -
GGGABARr: Gamma-glutamyl-gamma aminobutyric acid dehydrogenase, NAD | gamma-glutamyl-gamma-butyraldehyde + H2O + NAD+ <=> gamma-glutamyl-gamma aminobutyric acid + 2 H+ + NADH | cytosol | 1.2.1.- | g.1398.peg.2288 | -
MTAN: methylthioadenosine nucleosidase | 5-Methylthioadenosine + H2O => 5-Methylthio-D-ribose + Adenine | cytosol | 3.2.2.16 | g.1398.peg.950 and g.1398.peg.950 | -
MTRK: 5-methylthioribose kinase | 5-Methylthio-D-ribose + ATP => 5-Methylthio-5-deoxy-D-ribose 1-phosphate + ADP + H+ | cytosol | 2.7.1.100 | g.1398.peg.828 | -
MTRI: 5-Methylthioribose-1-Phosphate Isomerase | 5-Methylthio-5-deoxy-D-ribose 1-phosphate <=> 5-Methylthio-5-deoxy-D-ribulose 1-phosphate | cytosol | 5.3.1.23 | g.1398.peg.236 | -
SADH: Succinylarginine dihydrolase | 2 H2O + 2 H+ + N2-Succinyl-L-arginine => CO2 + 2 Ammonium + N2-Succinyl-L-ornithine | cytosol | 2.6.1.69 | g.1398.peg.418 or g.1398.peg.3154 | -
UREA: urease | H2O + 2 H+ + Urea => CO2 + 2 Ammonium | cytosol | 3.5.1.5 | - | -